One subsystem of 568814.3 (emmamglass/Bacterial_Pathogens_GENRE_Database), a genome-scale metabolic model of Streptococcus suis BM407: 9 reactions and 24 genes.
The model file names no subsystems; reactions are grouped by the subsystem or pathway that their identifiers have in BiGG, VMH, KEGG or MetaCyc, so a group may be only a fragment of its pathway.
Gene identifiers with a prefix, such as ssb:SSUBM407_1741, appear to be sequence matches in KEGG and can belong to other species.

1. CHLREDRAFT_179884 aminotransferase-like protein [SP:A8JGE3_CHLRE], EC 4.4.1.16
   Selenocysteine + AH2 ⇌ Selenide + A + L-Alanine  (cytosol)
   Genes: cuj:CUL131002_1183c or ssb:SSUBM407_1741 or rvi:RVIR1_05940

2. Hydrogen selenide:NADP+ oxidoreductase, EC 1.8.1.-, 1.8.1.9
   Selenite + 3 NADPH + 4 H+ ⇌ 3 H2O + 3 NADP + Selenide  (cytosol)
   Genes: ipo:Ilyop_2474 or mhad:B586_16720 or ssb:SSUBM407_1617 or upi:EJG51_003790 or dmt:DESME_05520

3. Selenide,Water Dikinase, EC 2.7.9.3
   H2O + ATP + Selenide ⇌ Selenophosphate + Phosphate + AMP + H+  (cytosol)
   Genes: let:O77CONTIG1_03744

4. ATP:selenate adenylyltransferase, EC 2.7.7.4
   Selenate + ATP ⇌ PPi + Adenylylselenate  (cytosol)
   Genes: bvl:BF3285c1_0489 or rpd:RPD_1153 or ksc:CD178_02331 or brk:CWS35_01960 or cfm:BJL90_12025 or bsym:CIT39_26695 or bob:GN304_01215 or gur:Gura_3828

5. methaneselenol:NADP+ oxidoreductase, EC 1.8.1.9
   Methylselenic acid + 2 NADPH + 3 H+ ⇌ Methaneselenol + 2 H2O + 2 NADP  (cytosol)
   Genes: ipo:Ilyop_2474 or mhad:B586_16720 or ssb:SSUBM407_1617 or upi:EJG51_003790 or dmt:DESME_05520

6. O-phosphorylhomoserine phosphate-lyase (adding selenocysteine), EC 2.5.1.48
   O-Phosphorylhomoserine + Selenocysteine ⇌ Phosphate + Selenocystathionine  (cytosol)
   Genes: ssb:SSUBM407_1453

7. Selenocystathionine L-homocysteine-lyase (deaminating), EC 4.4.1.8
   Selenocystathionine + H2O ⇌ NH3 + Pyruvate + Selenohomocysteine  (cytosol)
   Genes: tta:Theth_1508 or ssb:SSUBM407_1452

8. 5-methyltetrahydropteroyltri-L-glutamate:L-selenohomocysteine Se-methyltransferase, EC 2.1.1.13, 2.1.1.14
   5-Methyltetrahydropteroyltri-L-glutamate + Selenohomocysteine ⇌ Tetrahydropteroyltri-L-glutamate + Selenomethionine  (cytosol)
   Genes: daa:AKL17_2636 or ssb:SSUBM407_1653 or ssb:SSUBM407_0638

9. Selenomethionine:tRNAMet ligase (AMP-forming), EC 6.1.1.10
   ATP + 2 H+ + Selenomethionine + tRNA(Met) ⇌ Selenomethionyl-tRNA(Met) + PPi + AMP  (cytosol)
   Genes: ssb:SSUBM407_0705

Subsystem: Selenocompound metabolism